Glutathione metabolism in Saccharomyces cerevisiae S288C
Subsystem of Model Exported from COBRA Toolbox (hongzhonglu/yeast_GEM_multi_omics_analysis), a genome-scale metabolic model of Saccharomyces cerevisiae S288C. It holds 20 reactions and 27 genes.

reaction | equation | compartment | EC | gene rule | PMID
r_0552: hydrogen peroxide reductase (thioredoxin) | H+ + hydrogen peroxide + TRX1 → 2 H2O + TRX1 disulphide | cytoplasm | - | (TRX2 and AHP1) or (TRX1 and AHP1) | -
r_1037: thioredoxin | H+ + hydrogen peroxide + TRX1 → 2 H2O + TRX1 disulphide | cytoplasm | - | (TRX2 and DOT5) or (DOT5 and TRX1) | -
r_4199: Glutathione S-transferase 1 (EC 2.5.1.18) (GST-I) | RX + glutathione ⇌ HX + R-S-glutathione | cytoplasm | - | GTT1 | -
r_4215: Cys-Gly metallodipeptidase DUG1 (EC 3.4.13.-) (Deficient in utilization of glutathione protein 1) (GSH degradosomal complex subunit DUG1) | H2O + R-S-Cysteinylglycine ⇌ L-glycine + S-Substituted L-cysteine | cytoplasm | - | DUG1 | -
r_4214: L-cysteinylglycine dipeptidase | H2O + L-cysteinylglycine ⇌ L-cysteine + L-glycine | cytoplasm | - | DUG1 | -
r_0460: gamma-glutamylcysteine synthetase | ATP + L-cysteine + L-glutamate → ADP + H+ + L-gamma-glutamyl-L-cysteine + phosphate | cytoplasm | - | GSH1 | -
r_4260: Deaminated glutathione amidase (dGSH amidase) (EC 3.5.1.-) (Nitrilase homolog 1) | H2O + N-(4-oxoglutarate)-L-cysteinylglycine ⇌ 2-oxoglutarate + L-cysteinylglycine | cytoplasm | - | NIT2 | -
r_4261: Deaminated glutathione amidase (dGSH amidase) (EC 3.5.1.-) (Nitrilase homolog 1) | H2O + N-(4-oxoglutarate)-L-cysteinylglycine ⇌ 2-oxoglutarate + L-cysteinylglycine | cytoplasm | - | NIT2 | -
r_4752: S-adenosylmethioninamine:cadaverine 3-aminopropyltransferase | S-adenosylmethioninamine + cadaverine → 5'-S-methyl-5'-thioadenosine + H+ + aminopropylcadaverine | cytoplasm | - | SPE3 or SPE4 | -
r_0457: g-glutamyltransferase | glutathione + L-alanine → L-cysteinylglycine + L-gamma-glutamyl-L-alanine | cytoplasm | - | ECM38 | -
r_0481: glutathione oxidoreductase | glutathione disulfide + H+ + NADPH → 2 glutathione + NADP(+) | cytoplasm | - | (GRX1 and GLR1) or (GRX3 and GLR1) or (GRX2 and GLR1) or (GRX4 and GLR1) | -
r_0483: glutathione peridoxase | 2 glutathione + hydrogen peroxide → glutathione disulfide + 2 H2O | cytoplasm | - | URE2 or GPX2 or GRX1 or GRX2 or HYR1 or GPX1 | -
r_4208: glutathione:dehydroascorbate oxidoreductase | 2 glutathione + dehydroascorbate ⇌ glutathione disulfide + ascorbate | cytoplasm | - | ECM4 | -
r_4188: Glutathione-specific gamma-glutamylcyclotransferase (Gamma-GCG) (EC 4.3.2.-) | glutathione → L-cysteinylglycine + 5-oxo-L-proline | cytoplasm | - | GCG1 | -
r_4200: Glutathione S-transferase 1 (EC 2.5.1.18) (GST-I) | glutathione + RX ⇌ HX + R-S-glutathione | cytoplasm | - | GTO3 or ECM4 | -
r_0482: glutathione oxidoreductase | glutathione disulfide + H+ + NADPH → 2 glutathione + NADP(+) | cytoplasm | - | GRX5 and GLR1 | -
r_0484: glutathione peroxidase, mitochondria | 2 glutathione + hydrogen peroxide → glutathione disulfide + 2 H2O | cytoplasm | - | GRX5 | -
r_4201: Glutathione S-transferase 1 (EC 2.5.1.18) (GST-I) | glutathione + RX ⇌ HX + R-S-glutathione | cytoplasm | - | GTT2 | -
r_0550: hydrogen peroxide reductase (thioredoxin) | H+ + hydrogen peroxide + TRX1 → 2 H2O + TRX1 disulphide | cytoplasm | - | (TSA2 and TRX2) or (TSA2 and TRX1) | -
r_1038: thioredoxin reductase (NADPH) | NADPH + TRX1 disulphide → NADP(+) + TRX1 | cytoplasm | - | (TRR1 and TRX2) or (TRR1 and TRX1) or TRR1 | -